A KEGG organism pathway
Organism: Staphylococcus aureus subsp. aureus SA40 (CA-MRSA) (Prokaryotes > Bacteria > Bacilli > Staphylococcus)
Genes are placed on KEGG's reference pathway by orthology. The organism may not use every step.

Genes:
* SA40_1734: putative exonuclease [K02342; EC 2.7.7.7]
* dnaE (SA40_1563): DNA polymerase III alpha subunit [K02337; EC 2.7.7.7]
* polC (SA40_1137): DNA polymerase III PolC-type [K03763; EC 2.7.7.7]
* dnaX (SA40_0416): DNA polymerase III, tau subunit [K02343; EC 2.7.7.7]
* holB (SA40_0422): putative DNA polymerase III, delta' subunit [K02341; EC 2.7.7.7]
* SA40_1457: hypothetical protein [K02340; EC 2.7.7.7]
* dnaN (SA40_0002): DNA polymerase III, beta chain [K02338; EC 2.7.7.7]
* dnaC (SA40_0017): DnaB-like helicase [K02314; EC 5.6.2.3]
* dnaG (SA40_1433): DNA primase [K02316; EC 2.7.7.101]
* ssb (SA40_0324): putative single-strand DNA-binding protein [K03111]
* SA40_1854: putative single strand DNA-binding protein [K03111]
* SA40_1308: hypothetical protein [K03469; EC 3.1.26.4]
* rnhB (SA40_1117): putative ribonuclease HII [K03470; EC 3.1.26.4]
* SA40_1010: putative ribonuclease [K03471; EC 3.1.26.4]
* polA (SA40_1551): DNA polymerase I [K02335; EC 2.7.7.7]
* lig (SA40_1745): DNA ligase [K01972; EC 6.5.1.2]

Name of this pathway: DNA replication - Staphylococcus aureus subsp. aureus SA40 (CA-MRSA)
KEGG pathway saus03030
Class: Genetic Information Processing > Replication and repair

A complex network of interacting proteins and enzymes is required for DNA replication. Generally, DNA replication follows a multistep enzymatic pathway. At the DNA replication fork, a DNA helicase (DnaB or MCM complex) precedes the DNA synthetic machinery and unwinds the duplex parental DNA in cooperation with the SSB or RPA. On the leading strand, replication occurs continuously in a 5 to 3 direction, whereas on the lagging strand, DNA replication occurs discontinuously by synthesis and joining of short Okazaki fragments. In prokaryotes, the leading strand replication apparatus consists of a DNA polymerase (pol III core), a sliding clamp (beta), and a clamp loader (gamma delta complex). The DNA primase (DnaG) is needed to form RNA primers. Normally, during replication of the lagging-strand DNA template, an RNA primer is removed either by an RNase H or by the 5 to 3 exonuclease activity of DNA pol I, and the DNA ligase joins the Okazaki fragments. In eukaryotes, three DNA polymerases (alpha, delta, and epsilon) have been identified. DNA primase forms a permanent complex with DNA polymerase alpha. PCNA and RFC function as a clamp and a clamp loader. FEN 1 and RNase H1 remove the RNA from the Okazaki fragments and DNA ligase I joins the DNA.
